# Cardiolipin Biosynthesis CL(i-12:0/i-17:0/i-18:0/24:0) (PW474513)

Organism: Homo sapiens
Category: Metabolic

## Summary
Cardiolipin (CL) is an important component of the inner mitochondrial membrane where it constitutes about 20% of the total lipid composition. It is essential for the optimal function of numerous enzymes that are involved in mitochondrial energy metabolism (Wikipedia). Cardiolipin biosynthesis occurs mainly in the mitochondria, but there also exists an alternative synthesis route for CDP-diacylglycerol that takes place in the endoplasmic reticulum. This second route may supplement this pathway. All membrane-localized enzymes are coloured dark green in the image. First, dihydroxyacetone phosphate (or glycerone phosphate) from glycolysis is used by the cytosolic enzyme glycerol-3-phosphate dehydrogenase [NAD(+)] to synthesize sn-glycerol 3-phosphate. Second, the mitochondrial outer membrane enzyme glycerol-3-phosphate acyltransferase esterifies an acyl-group to the sn-1 position of sn-glycerol 3-phosphate to form 1-acyl-sn-glycerol 3-phosphate (lysophosphatidic acid or LPA). Third, the enzyme 1-acyl-sn-glycerol-3-phosphate acyltransferase converts LPA into phosphatidic acid (PA or 1,2-diacyl-sn-glycerol 3-phosphate) by esterifying an acyl-group to the sn-2 position of the glycerol backbone. PA is then transferred to the inner mitochondrial membrane to continue cardiolipin synthesis. Fourth, magnesium-dependent phosphatidate cytidylyltransferase catalyzes the conversion of PA into CDP-diacylglycerol. Fifth, CDP-diacylglycerol--glycerol-3-phosphate 3-phosphatidyltransferase synthesizes phosphatidylglycerophosphate (PGP). Sixth, phosphatidylglycerophosphatase and protein-tyrosine phosphatase dephosphorylates PGP to form phosphatidylglycerol (PG). Last, cardiolipin synthase catalyzes the synthesis of cardiolipin by transferring a phosphatidyl group from a second CDP-diacylglycerol to PG. It requires a divalent metal cation cofactor.

## Reactions among these elements
1. Dihydroxyacetone phosphate + NADH => Glycerol 3-phosphate + NAD; catalyst: Glycerol-3-phosphate dehydrogenase [NAD(+)], cytoplasmic (GPD1)
2. Isododecanoyl-CoA + Glycerol 3-phosphate => Coenzyme A + LysoPA(i-12:0/0:0); catalyst: Glycerol-3-phosphate acyltransferase (GPAM)
3. LysoPA(i-12:0/0:0) + Isoheptadecanoyl-CoA => PA(i-12:0/i-17:0) + Coenzyme A; catalyst: 1-Acyl-sn-glycerol-3-phosphate acyltransferase epsilon (AGPAT5)
4. Cytidine triphosphate + PA(i-12:0/i-17:0) => Pyrophosphate + CDP-DG(i-12:0/i-17:0); catalyst: Phosphatidate cytidylyltransferase 2 (CDS2)
5. CDP-DG(i-12:0/i-17:0) + Glycerol 3-phosphate => PGP(i-12:0/i-17:0) + Cytidine monophosphate; catalyst: CDP-diacylglycerol--glycerol-3-phosphate 3-phosphatidyltransferase, mitochondrial (PGS1)

## Proteins
Glycerol-3-phosphate dehydrogenase [NAD(+)], cytoplasmic (GPD1, P21695); 1-Acyl-sn-glycerol-3-phosphate acyltransferase epsilon (AGPAT5, Q9NUQ2); Phosphatidate cytidylyltransferase 2 (CDS2, O95674); CDP-diacylglycerol--glycerol-3-phosphate 3-phosphatidyltransferase, mitochondrial (PGS1, Q32NB8); Phosphatidylglycerophosphatase and protein-tyrosine phosphatase 1 (PTPMT1, Q8WUK0); Cardiolipin synthase (CRLS1, Q9UJA2); Glycerol-3-phosphate acyltransferase

## Genes in the diagram
GPAM

## Metabolites
CDP-DG(i-12:0/i-17:0); Coenzyme A; Cytidine monophosphate; Cytidine triphosphate; Dihydroxyacetone phosphate; Glycerol 3-phosphate; Hydrogen Ion; Isododecanoyl-CoA; Isoheptadecanoyl-CoA; LysoPA(i-12:0/0:0); NAD; NADH; PA(i-12:0/i-17:0); PG(16:0/16:0); PGP(i-12:0/i-17:0); Phosphate; Pyrophosphate; Water

## References
PMID 16678169, PMID 21173190, PMID 22409430, PMID 18238778, PMID 16460752